SRR9205884.asm1 (Gibbons-Lab/2021_microbiome_course_data): Nucleotides
Organism: an organism or community that the file does not name
7 reactions and 6 genes.
The model file names no subsystems; reactions are grouped by the subsystem or pathway that their identifiers have in BiGG, VMH, KEGG or MetaCyc, so a group may be only a fragment of its pathway.

- DAMP + DATP ⇌ 2 DADP in the cytosol. Adenylate kinase (d form), encoded by k141_39_102. MetaNetX MNXR95454.
- ADPglucose + H2O → AMP + D-Glucose 1-phosphate + 2 H+ in the cytosol. ADPglucose diphosphatase (EC 3.6.1.13, 3.6.1.21, 3.6.1.9), no gene assigned. KEGG R00951; MetaNetX MNXR95478.
- H2O + 3'-Phosphoadenylyl sulfate → Adenosine 5'-phosphosulfate + Phosphate in the cytosol. 3'-Phospho-5'-adenylyl sulfate 3'-phosphohydrolase (EC 3.1.3.7), encoded by k141_62_102. KEGG R00508; MetaNetX MNXR96322.
- CMP + CTP ⇌ 2 CDP in the cytosol. Adenylate kinase, encoded by k141_39_102. MetaNetX MNXR96876.
- CTP + DCMP ⇌ CDP + DCDP in the cytosol. Adenylate kinase, encoded by k141_39_102. MetaNetX MNXR97054.
- DUDP + H2O → DUMP + H+ + Phosphate in the cytosol. Nucleoside-diphosphatase (dUDP) (EC 3.6.1.23), encoded by k141_38_85. MetaNetX MNXR101932.
- ATP + H+ + Sulfate → Adenosine 5'-phosphosulfate + Diphosphate in the cytosol. Sulfate adenylyltransferase (EC 2.7.7.4), encoded by k141_62_104 or (k141_62_105 and k141_62_106). Rhea 18133, 18134; KEGG R00529; MetaNetX MNXR104240.